SRR9220400.asm1 (Gibbons-Lab/2021_microbiome_course_data): Methylglyoxal Metabolism
Organism: an organism or community that the file does not name
8 reactions and 17 genes.
The model file names no subsystems; reactions are grouped by the subsystem or pathway that their identifiers have in BiGG, VMH, KEGG or MetaCyc, so a group may be only a fragment of its pathway.

- Aminoacetone + H2O + O2 => Hydrogen peroxide + Methylglyoxal + Ammonium in the cytosol. Aminoacetone:oxygen oxidoreductase(deaminating)(flavin-containing) (EC 1.4.3.21, 1.4.3.4, 1.4.3.6), no gene assigned.
- H+ + Methylglyoxal + NADPH => Acetol cytosol + NADP+ in the cytosol. Aldose reductase (methylglyoxal) (EC 1.1.1.-), encoded by k141_105_5 or k141_108_169 or k141_113_28 or k141_130_169 or k141_130_8 or k141_132_178 or k141_139_120 or k141_177_7 or k141_27_5 or k141_71_11.
- H2O + Methylglyoxal => H+ + D-Lactate in the cytosol. Glyoxalase III (EC 4.2.1.130), encoded by k141_130_349.
- H+ + Methylglyoxal + NADH => D-Lactaldehyde + NAD+ in the cytosol. D-Lactaldehyde:NAD+ 1-oxidoreductase (EC 1.1.1.78, 1.1.1.79), encoded by k141_108_169 or k141_177_7 or k141_71_116.
- H+ + D-Lactaldehyde + NADH <=> (R)-Propane-1,2-diol + NAD+ in the cytosol. Lacaldehyde reductase (R-propane-1,2-diol forming) (EC 1.1.1.77), encoded by k141_108_202 or k141_177_7.
- Reduced glutathione + Methylglyoxal => (R)-S-Lactoylglutathione in the cytosol. Lactoylglutathione lyase (EC 4.4.1.5), encoded by k141_130_349 or k141_130_41 or k141_139_349.
- H2O + (R)-S-Lactoylglutathione => Reduced glutathione + H+ + D-Lactate in the cytosol. Hydroxyacylglutathione hydrolase (EC 3.1.2.6), encoded by k141_113_23 or k141_130_349.
- Dihydroxyacetone phosphate => Methylglyoxal + Phosphate in the cytosol. Methylglyoxal synthase (EC 4.2.3.3), encoded by k141_124_104 (can also be spontaneous).